# De Novo Triacylglycerol Biosynthesis TG(22:1(13Z)/18:3(9Z,12Z,15Z)/22:2(13Z,16Z)) (PW174167)

Organism: Rattus norvegicus
Category: Metabolic
Propagated by homology from PW024573

## Summary
A triglyceride (TG, triacylglycerol, TAG, or triacylglyceride) is an ester derived from glycerol and three fatty acids. Triglycerides are the main constituents of body fat in humans and other animals, as well as vegetable fat. They are also present in the blood to enable the bidirectional transference of adipose fat and blood glucose from the liver, and are a major component of human skin oils. (Wikipedia) De novo biosynthesis of triglycerides is also known as the phosphatidic acid pathway, and it is mainly associated with the liver and adipose tissue. All membrane-localized enzymes are coloured dark green in the image. First, dihydroxyacetone phosphate (or glycerone phosphate) from glycolysis is used by the cytosolic enzyme glycerol-3-phosphate dehydrogenase [NAD(+)] to synthesize sn-glycerol 3-phosphate. Second, the mitochondrial outer membrane enzyme glycerol-3-phosphate acyltransferase esterifies an acyl-group to the sn-1 position of sn-glycerol 3-phosphate to form 1-acyl-sn-glycerol 3-phosphate (lysophosphatidic acid or LPA). The next three steps are localized to the endoplasmic reticulum membrane. The enzyme 1-acyl-sn-glycerol-3-phosphate acyltransferase converts LPA into phosphatidic acid (1,2-diacyl-sn-glycerol 3-phosphate) by esterifying an acyl-group to the sn-2 position of the glycerol backbone. Next, magnesium-dependent phosphatidate phosphatase catalyzes the conversion of phosphatidic acid into diacylglycerol. Last, the enzyme diacylglycerol O-acyltransferase synthesizes triacylglycerol from diacylglycerol and a fatty acyl-CoA.

## Reactions among these elements
1. Dihydroxyacetone phosphate + NADH => Glycerol 3-phosphate + NAD; enzyme: Glycerol-3-phosphate dehydrogenase [NAD(+)], cytoplasmic
2. Erucoyl-CoA + Glycerol 3-phosphate => Coenzyme A + LysoPA(22:1(13Z)/0:0); enzyme: Glycerol-3-phosphate acyltransferase (Gpat2)
3. LysoPA(22:1(13Z)/0:0) + α-Linolenoyl-CoA => Coenzyme A + PA(22:1(13Z)/18:3(9Z,12Z,15Z)); enzyme: 1-Acyl-sn-glycerol-3-phosphate acyltransferase
4. PA(22:1(13Z)/18:3(9Z,12Z,15Z)) + Water => DG(22:1(13Z)/18:3(9Z,12Z,15Z)/0:0) + Phosphate; enzyme: Phosphatidate phosphatase
5. DG(22:1(13Z)/18:3(9Z,12Z,15Z)/0:0) + Docosadienoyl-CoA => TG(22:1(13Z)/18:3(9Z,12Z,15Z)/22:2(13Z,16Z)) + Coenzyme A; enzyme: Diacylglycerol O-acyltransferase

## Proteins
Glycerol-3-phosphate dehydrogenase [NAD(+)], cytoplasmic (Gpd1, Q5I0F4)

## Metabolites
Coenzyme A; DG(22:1(13Z)/18:3(9Z,12Z,15Z)/0:0); Dihydroxyacetone phosphate; Docosadienoyl-CoA; Erucoyl-CoA; Glycerol 3-phosphate; Hydrogen Ion; LysoPA(22:1(13Z)/0:0); NAD; NADH; PA(22:1(13Z)/18:3(9Z,12Z,15Z)); Phosphate; TG(22:1(13Z)/18:3(9Z,12Z,15Z)/22:2(13Z,16Z)); Water; α-Linolenoyl-CoA